AGORA 1.03 Plesiomonas shigelloides 302-73: Cholesterol metabolism
Organism: Plesiomonas shigelloides 302-73
4 reactions and 3 genes.

1. Dimethylallyltranstransferase, EC 2.5.1.1
   Dimethylallyl diphosphate + Isopentenyl diphosphate → Geranyl diphosphate + Diphosphate  (cytosol)
   Genes: g.31988.CDS.2131 and g.31988.CDS.3202 and unknown genes

2. Geranyltranstransferase, EC 2.5.1.10
   Geranyl diphosphate + Isopentenyl diphosphate → Farnesyl diphosphate + Diphosphate  (cytosol)
   Genes: unknown genes and g.31988.CDS.2131 and g.31988.CDS.3202

3. Farnesyltranstransferase, EC 2.5.1.29
   Farnesyl diphosphate + Isopentenyl diphosphate → 2-trans,6-trans,10-trans-geranylgeranyl diphosphate(3-) + Diphosphate  (cytosol)
   Genes: g.31988.CDS.3202

4. Farnesyltranstransferase (Trans, Trans, Cis-Geranylgeranyl Diphosphate-Generating), EC 2.5.1.-
   Farnesyl diphosphate + Isopentenyl diphosphate → Diphosphate + trans,trans,cis-Geranylgeranyl diphosphate  (cytosol)
   Genes: g.31988.CDS.2655

Genes: g.31988.CDS.2131, g.31988.CDS.3202, g.31988.CDS.2655